Pathway: Biosynthesis of secondary metabolites - Ignavibacterium album (part 1 of 2)
KEGG pathway ial01110
Organism: Ignavibacterium album (Prokaryotes > Bacteria > Ignavibacteriota > Ignavibacterium)
Derived from the reference map by orthology, which does not show that the pathway is active here.
Class: Pathway map

[Histidine biosynthesis, PRPP => histidine (module M00026, complete in this genome)]
(1) 5-Phospho-alpha-D-ribose 1-diphosphate <=> 1-(5-Phospho-D-ribosyl)-ATP. 1-(5-Phospho-D-ribosyl)-ATP + Diphosphate <=> ATP + 5-Phospho-alpha-D-ribose 1-diphosphate (R01071, EC 2.4.2.17). Catalysed by ATP phosphoribosyltransferase: hisG (IALB_0449).
(2) 1-(5-Phospho-D-ribosyl)-ATP <=> Phosphoribosyl-AMP. 1-(5-Phospho-D-ribosyl)-ATP + H2O <=> Phosphoribosyl-AMP + Diphosphate (R04035, EC 3.6.1.31). Catalysed by phosphoribosyl-AMP cyclohydrolase / phosphoribosyl-ATP pyrophosphohydrolase: hisI (IALB_0456).
(3) Phosphoribosyl-AMP <=> 5-(5-Phospho-D-ribosylaminoformimino)-1-(5-phosphoribosyl)-imidazole-4-carboxamide. Phosphoribosyl-AMP + H2O <=> 5-(5-Phospho-D-ribosylaminoformimino)-1-(5-phosphoribosyl)-imidazole-4-carboxamide (R04037, EC 3.5.4.19). Catalysed by phosphoribosyl-AMP cyclohydrolase / phosphoribosyl-ATP pyrophosphohydrolase: hisI.
(4) 5-(5-Phospho-D-ribosylaminoformimino)-1-(5-phosphoribosyl)-imidazole-4-carboxamide <=> N-(5'-Phospho-D-1'-ribulosylformimino)-5-amino-1-(5''-phospho-D-ribosyl)-4-imidazolecarboxamide (R04640, EC 5.3.1.16). Catalysed by phosphoribosylformimino-5-aminoimidazole carboxamide ribotide isomerase: hisA (IALB_0454).
(5) N-(5'-Phospho-D-1'-ribulosylformimino)-5-amino-1-(5''-phospho-D-ribosyl)-4-imidazolecarboxamide <=> D-erythro-1-(Imidazol-4-yl)glycerol 3-phosphate. N-(5'-Phospho-D-1'-ribulosylformimino)-5-amino-1-(5''-phospho-D-ribosyl)-4-imidazolecarboxamide + L-Glutamine <=> D-erythro-1-(Imidazol-4-yl)glycerol 3-phosphate + 1-(5'-Phosphoribosyl)-5-amino-4-imidazolecarboxamide + L-Glutamate (R04558, EC 4.3.2.10). Catalysed by imidazole glycerol-phosphate synthase subunit HisF: hisF (IALB_0455); imidazole glycerol-phosphate synthase subunit HisH: hisH (IALB_0206), hisH (IALB_0453).
(6) D-erythro-1-(Imidazol-4-yl)glycerol 3-phosphate <=> 3-(Imidazol-4-yl)-2-oxopropyl phosphate. D-erythro-1-(Imidazol-4-yl)glycerol 3-phosphate <=> 3-(Imidazol-4-yl)-2-oxopropyl phosphate + H2O (R03457, EC 4.2.1.19). Catalysed by imidazoleglycerol-phosphate dehydratase / histidinol-phosphatase: hisB (IALB_0452).
(7) 3-(Imidazol-4-yl)-2-oxopropyl phosphate <=> L-Histidinol phosphate. L-Histidinol phosphate + 2-Oxoglutarate <=> 3-(Imidazol-4-yl)-2-oxopropyl phosphate + L-Glutamate (R03243, EC 2.6.1.9). Catalysed by histidinol-phosphate aminotransferase: hisC (IALB_0451).
(8) L-Histidinol phosphate <=> L-Histidinol. L-Histidinol phosphate + H2O <=> L-Histidinol + Orthophosphate (R03013, EC 3.1.3.15). Catalysed by imidazoleglycerol-phosphate dehydratase / histidinol-phosphatase: hisB; histidinol-phosphatase: IALB_2939.
(9) L-Histidinol <=> L-Histidinal. L-Histidinol + NAD+ <=> L-Histidinal + NADH + H+ (R03012, EC 1.1.1.23). Catalysed by histidinol dehydrogenase: hisD (IALB_0450).
(10) L-Histidinal <=> L-Histidine. L-Histidinal + H2O + NAD+ <=> L-Histidine + NADH + H+ (R01163, EC 1.1.1.23). Catalysed by histidinol dehydrogenase: hisD.

[Heme biosynthesis, plants and bacteria, glutamate => heme (module M00121, complete in this genome)]
(1) L-Glutamate <=> L-Glutamyl-tRNA(Glu). tRNA(Glu) + L-Glutamate + ATP <=> L-Glutamyl-tRNA(Glu) + Diphosphate + AMP (R05578, EC 6.1.1.17). Catalysed by glutamyl-tRNA synthetase: IALB_1767.
(2) L-Glutamyl-tRNA(Glu) <=> (S)-4-Amino-5-oxopentanoate. L-Glutamyl-tRNA(Glu) + NADPH + H+ <=> (S)-4-Amino-5-oxopentanoate + tRNA(Glu) + NADP+ (R04109, EC 1.2.1.70). Catalysed by glutamyl-tRNA reductase: hemA (IALB_0543).
(3) (S)-4-Amino-5-oxopentanoate <=> 5-Aminolevulinate. 5-Aminolevulinate <=> (S)-4-Amino-5-oxopentanoate (R02272, EC 5.4.3.8). Catalysed by glutamate-1-semialdehyde 2,1-aminomutase: hemL (IALB_1521), hemL (IALB_3115).
(4) 5-Aminolevulinate <=> Porphobilinogen. 2 5-Aminolevulinate <=> Porphobilinogen + 2 H2O (R00036, EC 4.2.1.24). Catalysed by porphobilinogen synthase: hemB (IALB_0228).
(5) Porphobilinogen <=> Hydroxymethylbilane. 4 Porphobilinogen + H2O <=> Hydroxymethylbilane + 4 Ammonia (R00084, EC 2.5.1.61). Catalysed by hydroxymethylbilane synthase: hemC (IALB_0542).
(6) Hydroxymethylbilane <=> Uroporphyrinogen III. Hydroxymethylbilane <=> Uroporphyrinogen III + H2O (R03165, EC 4.2.1.75). Catalysed by uroporphyrinogen-III synthase: IALB_0540.
(7) Uroporphyrinogen III <=> Coproporphyrinogen III. Uroporphyrinogen III <=> Coproporphyrinogen III + 4 CO2 (R03197, EC 4.1.1.37). Catalysed by uroporphyrinogen decarboxylase: hemE (IALB_0539), IALB_1817.
(8) Coproporphyrinogen III <=> Protoporphyrinogen IX. Coproporphyrinogen III + 2 S-Adenosyl-L-methionine <=> Protoporphyrinogen IX + 2 CO2 + 2 L-Methionine + 2 5'-Deoxyadenosine (R06895, EC 1.3.98.3). Catalysed by oxygen-independent coproporphyrinogen III oxidase: IALB_0538.
(9) Protoporphyrinogen IX <=> Protoporphyrin. Protoporphyrinogen IX + 3 Oxygen <=> Protoporphyrin + 3 Hydrogen peroxide (R03222, EC 1.3.3.4). Catalysed by protoporphyrinogen/coproporphyrinogen III oxidase: hemY (IALB_0230).
(10) Protoporphyrin <=> Heme. Protoporphyrin + Fe2+ <=> Heme + 2 H+ (R00310, EC 4.98.1.1). Catalysed by protoporphyrin/coproporphyrin ferrochelatase: hemH (IALB_3004).

[Shikimate pathway, phosphoenolpyruvate + erythrose-4P => chorismate (module M00022, complete in this genome)]
(1) Phosphoenolpyruvate + D-Erythrose 4-phosphate <=> 2-Dehydro-3-deoxy-D-arabino-heptonate 7-phosphate. Phosphoenolpyruvate + D-Erythrose 4-phosphate + H2O <=> 2-Dehydro-3-deoxy-D-arabino-heptonate 7-phosphate + Orthophosphate (R01826, EC 2.5.1.54). Catalysed by 3-deoxy-7-phosphoheptulonate synthase: aroA (IALB_1291), aroA (IALB_2393).
(2) 2-Dehydro-3-deoxy-D-arabino-heptonate 7-phosphate <=> 3-Dehydroquinate. 2-Dehydro-3-deoxy-D-arabino-heptonate 7-phosphate <=> 3-Dehydroquinate + Orthophosphate (R03083, EC 4.2.3.4). Catalysed by 3-dehydroquinate synthase: aroB (IALB_0820).
(3) 3-Dehydroquinate <=> 3-Dehydroshikimate. 3-Dehydroquinate <=> 3-Dehydroshikimate + H2O (R03084, EC 4.2.1.10). Catalysed by 3-dehydroquinate dehydratase II: aroQ (IALB_1582).
(4) 3-Dehydroshikimate <=> Shikimate. Shikimate + NADP+ <=> 3-Dehydroshikimate + NADPH + H+ (R02413, EC 1.1.1.25). Catalysed by shikimate dehydrogenase: aroE (IALB_1073).
(5) Shikimate <=> Shikimate 3-phosphate. ATP + Shikimate <=> ADP + Shikimate 3-phosphate (R02412, EC 2.7.1.71). Catalysed by shikimate kinase: aro (IALB_0819).
(6) Shikimate 3-phosphate <=> 5-O-(1-Carboxyvinyl)-3-phosphoshikimate. Phosphoenolpyruvate + Shikimate 3-phosphate <=> Orthophosphate + 5-O-(1-Carboxyvinyl)-3-phosphoshikimate (R03460, EC 2.5.1.19). Catalysed by 3-phosphoshikimate 1-carboxyvinyltransferase: aroA (IALB_1804).
(7) 5-O-(1-Carboxyvinyl)-3-phosphoshikimate <=> Chorismate. 5-O-(1-Carboxyvinyl)-3-phosphoshikimate <=> Chorismate + Orthophosphate (R01714, EC 4.2.3.5). Catalysed by chorismate synthase: aroC (IALB_1756).

[Tryptophan biosynthesis, chorismate => tryptophan (module M00023, complete in this genome)]
(1) Chorismate <=> Anthranilate. Chorismate + Ammonia <=> Anthranilate + Pyruvate + H2O (R00985, EC 4.1.3.27). Catalysed by anthranilate synthase component I: trpE (IALB_2388); anthranilate synthase component II: trpG (IALB_2389). Alternatively: Chorismate + L-Glutamine <=> Anthranilate + Pyruvate + L-Glutamate (R00986, EC 4.1.3.27). Catalysed by anthranilate synthase component I: trpE; anthranilate synthase component II: trpG.
(2) Anthranilate <=> N-(5-Phospho-D-ribosyl)anthranilate. N-(5-Phospho-D-ribosyl)anthranilate + Diphosphate <=> Anthranilate + 5-Phospho-alpha-D-ribose 1-diphosphate (R01073, EC 2.4.2.18). Catalysed by anthranilate phosphoribosyltransferase: trpD (IALB_2390).
(3) N-(5-Phospho-D-ribosyl)anthranilate <=> 1-(2-Carboxyphenylamino)-1-deoxy-D-ribulose 5-phosphate (R03509, EC 5.3.1.24). Catalysed by phosphoribosylanthranilate isomerase: trpF (IALB_2392).
(4) 1-(2-Carboxyphenylamino)-1-deoxy-D-ribulose 5-phosphate <=> Indoleglycerol phosphate. 1-(2-Carboxyphenylamino)-1-deoxy-D-ribulose 5-phosphate <=> Indoleglycerol phosphate + CO2 + H2O (R03508, EC 4.1.1.48). Catalysed by indole-3-glycerol phosphate synthase: trpC (IALB_2391).
(5) Indoleglycerol phosphate <=> L-Tryptophan. L-Serine + Indoleglycerol phosphate <=> L-Tryptophan + D-Glyceraldehyde 3-phosphate + H2O (R02722, EC 4.2.1.20). Catalysed by tryptophan synthase alpha chain: trpA (IALB_2395); tryptophan synthase beta chain: trpB (IALB_2394).

[Lycopene biosynthesis, geranylgeranyl-PP => lycopene (module M00097, complete in this genome)]
(1) Geranylgeranyl diphosphate <=> Prephytoene diphosphate. 2 Geranylgeranyl diphosphate <=> Diphosphate + Prephytoene diphosphate (R02065, EC 2.5.1.32). Catalysed by 15-cis-phytoene synthase: IALB_0398, crtB (IALB_1923).
(2) Prephytoene diphosphate <=> 15-cis-Phytoene. Prephytoene diphosphate <=> Diphosphate + 15-cis-Phytoene (R04218, EC 2.5.1.32). Catalysed by 15-cis-phytoene synthase: IALB_0398, crtB.
(3) 15-cis-Phytoene <=> 15,9'-dicis-Phytofluene. Reaction R09653. No gene is listed for this step.
(4) 15,9'-dicis-Phytofluene <=> 9,15,9'-tricis-zeta-Carotene. Reaction R09654. No gene is listed for this step.
(5) 9,15,9'-tricis-zeta-Carotene <=> 9,9'-dicis-zeta-Carotene. Reaction R09655. No gene is listed for this step.
(6) 9,9'-dicis-zeta-Carotene <=> 7,9,9'-tricis-Neurosporene. Reaction R09656. No gene is listed for this step.
(7) 7,9,9'-tricis-Neurosporene <=> 7,9,7',9'-tetracis-Lycopene. Reaction R09658. No gene is listed for this step.
(8) 7,9,7',9'-tetracis-Lycopene <=> Lycopene. Reaction R07512. No gene is listed for this step.
(9) From the product of step 2: 15-cis-Phytoene <=> all-trans-Phytofluene. 15-cis-Phytoene + Acceptor <=> all-trans-Phytofluene + Reduced acceptor (R09692, EC 1.3.99.28, 1.3.99.29, 1.3.99.31). Catalysed by phytoene desaturase: crtI (IALB_0399).
(10) all-trans-Phytofluene <=> all-trans-zeta-Carotene. all-trans-Phytofluene + Acceptor <=> all-trans-zeta-Carotene + Reduced acceptor (R04787, EC 1.3.99.28, 1.3.99.29, 1.3.99.31). Catalysed by phytoene desaturase: crtI.
(11) all-trans-zeta-Carotene <=> all-trans-Neurosporene. all-trans-zeta-Carotene + Reduced acceptor + Oxygen <=> all-trans-Neurosporene + 2 H2O + Acceptor (R04798, EC 1.3.99.26, 1.3.99.28, 1.3.99.31). Catalysed by phytoene desaturase: crtI.
(12) all-trans-Neurosporene <=> Lycopene. all-trans-Neurosporene + Reduced acceptor + Oxygen <=> Lycopene + Acceptor + 2 H2O (R04800, EC 1.3.99.26, 1.3.99.31). Catalysed by phytoene desaturase: crtI.

[dTDP-L-Rha biosynthesis, Glc-1P => dTDP-L-Rha (module M00793, complete in this genome)]
(1) D-Glucose 1-phosphate <=> dTDP-glucose. dTTP + D-Glucose 1-phosphate <=> Diphosphate + dTDP-glucose (R02328, EC 2.7.7.24). Catalysed by glucose-1-phosphate thymidylyltransferase: rfbA (IALB_2963).
(2) dTDP-glucose <=> dTDP-4-oxo-6-deoxy-D-glucose. dTDP-glucose <=> dTDP-4-oxo-6-deoxy-D-glucose + H2O (R06513, EC 4.2.1.46). Catalysed by dTDP-glucose 4,6-dehydratase: IALB_0715, IALB_1403.
(3) dTDP-4-oxo-6-deoxy-D-glucose <=> dTDP-4-dehydro-beta-L-rhamnose (R06514, EC 5.1.3.13). Catalysed by dTDP-4-dehydrorhamnose 3,5-epimerase: rfbC (IALB_2964).
(4) dTDP-4-dehydro-beta-L-rhamnose <=> dTDP-L-rhamnose. dTDP-L-rhamnose + NADP+ <=> dTDP-4-dehydro-beta-L-rhamnose + NADPH + H+ (R02777, EC 1.1.1.133). Catalysed by dTDP-4-dehydrorhamnose reductase: rfbD (IALB_0713), rfbD (IALB_2709).

[C10-C20 isoprenoid biosynthesis, bacteria (module M00364, complete in this genome)]
(1) Dimethylallyl diphosphate + Isopentenyl diphosphate <=> Geranyl diphosphate. Dimethylallyl diphosphate + Isopentenyl diphosphate <=> Diphosphate + Geranyl diphosphate (R01658, EC 2.5.1.1). Catalysed by geranylgeranyl diphosphate synthase, type II: IALB_1732.
(2) Geranyl diphosphate + Isopentenyl diphosphate <=> trans,trans-Farnesyl diphosphate. Geranyl diphosphate + Isopentenyl diphosphate <=> Diphosphate + trans,trans-Farnesyl diphosphate (R02003, EC 2.5.1.10). Catalysed by geranylgeranyl diphosphate synthase, type II: IALB_1732.
(3) trans,trans-Farnesyl diphosphate + Isopentenyl diphosphate <=> Geranylgeranyl diphosphate. trans,trans-Farnesyl diphosphate + Isopentenyl diphosphate <=> Diphosphate + Geranylgeranyl diphosphate (R02061, EC 2.5.1.29). Catalysed by geranylgeranyl diphosphate synthase, type II: IALB_1732.

[Riboflavin biosynthesis, plants and bacteria, GTP => riboflavin/FMN/FAD (module M00125, partly present)]
(1) GTP <=> 2,5-Diamino-6-(5-phospho-D-ribosylamino)pyrimidin-4(3H)-one. GTP + 4 H2O <=> Formate + 2,5-Diamino-6-(5-phospho-D-ribosylamino)pyrimidin-4(3H)-one + 2 Orthophosphate (R00425, EC 3.5.4.25). Catalysed by 3,4-dihydroxy 2-butanone 4-phosphate synthase / GTP cyclohydrolase II: ribB (IALB_2105).
(2) 2,5-Diamino-6-(5-phospho-D-ribosylamino)pyrimidin-4(3H)-one <=> 5-Amino-6-(5'-phosphoribosylamino)uracil. 2,5-Diamino-6-(5-phospho-D-ribosylamino)pyrimidin-4(3H)-one + H2O <=> 5-Amino-6-(5'-phosphoribosylamino)uracil + Ammonia (R03459, EC 3.5.4.26). Catalysed by diaminohydroxyphosphoribosylaminopyrimidine deaminase / 5-amino-6-(5-phosphoribosylamino)uracil reductase: ribD (IALB_2406).
(3) 5-Amino-6-(5'-phosphoribosylamino)uracil <=> 5-Amino-6-(5'-phospho-D-ribitylamino)uracil. 5-Amino-6-(5'-phospho-D-ribitylamino)uracil + NADP+ <=> 5-Amino-6-(5'-phosphoribosylamino)uracil + NADPH + H+ (R03458, EC 1.1.1.193). Catalysed by diaminohydroxyphosphoribosylaminopyrimidine deaminase / 5-amino-6-(5-phosphoribosylamino)uracil reductase: ribD.
(4) 5-Amino-6-(5'-phospho-D-ribitylamino)uracil <=> 5-Amino-6-(1-D-ribitylamino)uracil. Reaction R07280. No gene is listed for this step.
(5) New starting compound: D-Ribulose 5-phosphate <=> L-3,4-Dihydroxybutan-2-one 4-phosphate. D-Ribulose 5-phosphate <=> L-3,4-Dihydroxybutan-2-one 4-phosphate + Formate (R07281, EC 4.1.99.12). Catalysed by 3,4-dihydroxy 2-butanone 4-phosphate synthase / GTP cyclohydrolase II: ribB.
(6) 5-Amino-6-(1-D-ribitylamino)uracil + L-3,4-Dihydroxybutan-2-one 4-phosphate <=> 6,7-Dimethyl-8-(D-ribityl)lumazine. 5-Amino-6-(1-D-ribitylamino)uracil + L-3,4-Dihydroxybutan-2-one 4-phosphate <=> 6,7-Dimethyl-8-(D-ribityl)lumazine + 2 H2O + Orthophosphate (R04457, EC 2.5.1.78). Catalysed by 6,7-dimethyl-8-ribityllumazine synthase: ribH (IALB_2346).
(7) 6,7-Dimethyl-8-(D-ribityl)lumazine <=> Riboflavin. 2 6,7-Dimethyl-8-(D-ribityl)lumazine <=> Riboflavin + 5-Amino-6-(1-D-ribitylamino)uracil (R00066, EC 2.5.1.9). Catalysed by riboflavin synthase: ribE (IALB_2405).
(8) Riboflavin <=> FMN. ATP + Riboflavin <=> ADP + FMN (R00549, EC 2.7.1.26). Catalysed by riboflavin kinase / FMN adenylyltransferase: ribF (IALB_0642).
(9) FMN <=> FAD. ATP + FMN <=> Diphosphate + FAD (R00161, EC 2.7.7.2). Catalysed by riboflavin kinase / FMN adenylyltransferase: ribF.

[Menaquinone biosynthesis, chorismate (+ polyprenyl-PP) => menaquinol (module M00116, partly present)]
(1) Chorismate <=> Isochorismate. Reaction R01717. No gene is listed for this step.
(2) Isochorismate <=> 2-Succinyl-5-enolpyruvyl-6-hydroxy-3-cyclohexene-1-carboxylate. Isochorismate + 2-Oxoglutarate <=> 2-Succinyl-5-enolpyruvyl-6-hydroxy-3-cyclohexene-1-carboxylate + CO2 (R08165, EC 2.2.1.9). Catalysed by 2-succinyl-5-enolpyruvyl-6-hydroxy-3-cyclohexene-1-carboxylate synthase: menD (IALB_1320).
(3) 2-Succinyl-5-enolpyruvyl-6-hydroxy-3-cyclohexene-1-carboxylate <=> (1R,6R)-6-Hydroxy-2-succinylcyclohexa-2,4-diene-1-carboxylate. 2-Succinyl-5-enolpyruvyl-6-hydroxy-3-cyclohexene-1-carboxylate <=> (1R,6R)-6-Hydroxy-2-succinylcyclohexa-2,4-diene-1-carboxylate + Pyruvate (R08166, EC 4.2.99.20). Catalysed by 2-succinyl-6-hydroxy-2,4-cyclohexadiene-1-carboxylate synthase: menH (IALB_1319).
(4) (1R,6R)-6-Hydroxy-2-succinylcyclohexa-2,4-diene-1-carboxylate <=> 2-Succinylbenzoate. 2-Succinylbenzoate + H2O <=> (1R,6R)-6-Hydroxy-2-succinylcyclohexa-2,4-diene-1-carboxylate (R04031, EC 4.2.1.113). Catalysed by o-succinylbenzoate synthase: menC (IALB_2901).
(5) 2-Succinylbenzoate <=> 2-Succinylbenzoyl-CoA. ATP + 2-Succinylbenzoate + CoA <=> AMP + Diphosphate + 2-Succinylbenzoyl-CoA (R04030, EC 6.2.1.26). Catalysed by o-succinylbenzoate---CoA ligase: menE (IALB_1316).
(6) 2-Succinylbenzoyl-CoA <=> 1,4-Dihydroxy-2-naphthoyl-CoA. 2-Succinylbenzoyl-CoA <=> 1,4-Dihydroxy-2-naphthoyl-CoA + H2O (R07263, EC 4.1.3.36). Catalysed by naphthoate synthase: menB (IALB_1318).
(7) 1,4-Dihydroxy-2-naphthoyl-CoA <=> 1,4-Dihydroxy-2-naphthoate. 1,4-Dihydroxy-2-naphthoyl-CoA + H2O <=> 1,4-Dihydroxy-2-naphthoate + CoA (R07262, EC 3.1.2.28). Catalysed by 1,4-dihydroxy-2-naphthoyl-CoA hydrolase: IALB_1315.
(8) 1,4-Dihydroxy-2-naphthoate + all-trans-Polyprenyl diphosphate <=> Demethylmenaquinol. all-trans-Polyprenyl diphosphate + 1,4-Dihydroxy-2-naphthoate <=> Demethylmenaquinol + Diphosphate + CO2 (R10757, EC 2.5.1.74). Catalysed by 1,4-dihydroxy-2-naphthoate polyprenyltransferase: menA (IALB_1317).
(9) Demethylmenaquinol <=> Menaquinol. Demethylmenaquinol + S-Adenosyl-L-methionine <=> Menaquinol + S-Adenosyl-L-homocysteine (R09736, EC 2.1.1.163). Catalysed by demethylmenaquinone methyltransferase / 2-methoxy-6-polyprenyl-1,4-benzoquinol methylase: ubiE (IALB_2352).

[C5 isoprenoid biosynthesis, non-mevalonate pathway (module M00096, partly present)]
(1) D-Glyceraldehyde 3-phosphate + Pyruvate <=> 1-Deoxy-D-xylulose 5-phosphate. Pyruvate + D-Glyceraldehyde 3-phosphate <=> 1-Deoxy-D-xylulose 5-phosphate + CO2 (R05636, EC 2.2.1.7). Catalysed by 1-deoxy-D-xylulose-5-phosphate synthase: dxs (IALB_2134).
(2) 1-Deoxy-D-xylulose 5-phosphate <=> 2-C-Methyl-D-erythritol 4-phosphate. 2-C-Methyl-D-erythritol 4-phosphate + NADP+ <=> 1-Deoxy-D-xylulose 5-phosphate + NADPH + H+ (R05688, EC 1.1.1.267). Catalysed by 1-deoxy-D-xylulose-5-phosphate reductoisomerase: dxr (IALB_0310).
(3) 2-C-Methyl-D-erythritol 4-phosphate <=> 4-(Cytidine 5'-diphospho)-2-C-methyl-D-erythritol. Reaction R05633. No gene is listed for this step.
(4) 4-(Cytidine 5'-diphospho)-2-C-methyl-D-erythritol <=> 2-Phospho-4-(cytidine 5'-diphospho)-2-C-methyl-D-erythritol. 4-(Cytidine 5'-diphospho)-2-C-methyl-D-erythritol + ATP <=> 2-Phospho-4-(cytidine 5'-diphospho)-2-C-methyl-D-erythritol + ADP (R05634, EC 2.7.1.148). Catalysed by 4-diphosphocytidyl-2-C-methyl-D-erythritol kinase: ispE (IALB_1525).
(5) 2-Phospho-4-(cytidine 5'-diphospho)-2-C-methyl-D-erythritol <=> 2-C-Methyl-D-erythritol 2,4-cyclodiphosphate. 2-Phospho-4-(cytidine 5'-diphospho)-2-C-methyl-D-erythritol <=> 2-C-Methyl-D-erythritol 2,4-cyclodiphosphate + CMP (R05637, EC 4.6.1.12). Catalysed by 2-C-methyl-D-erythritol 2,4-cyclodiphosphate synthase: ispF (IALB_2262).
(6) 2-C-Methyl-D-erythritol 2,4-cyclodiphosphate <=> 1-Hydroxy-2-methyl-2-butenyl 4-diphosphate. 2-C-Methyl-D-erythritol 2,4-cyclodiphosphate + 2 Reduced ferredoxin <=> 1-Hydroxy-2-methyl-2-butenyl 4-diphosphate + H2O + 2 Oxidized ferredoxin (R08689, EC 1.17.7.1). Catalysed by (E)-4-hydroxy-3-methylbut-2-enyl-diphosphate synthase: ispG (IALB_0322). Alternatively: 1-Hydroxy-2-methyl-2-butenyl 4-diphosphate + H2O + Oxidized flavodoxin <=> 2-C-Methyl-D-erythritol 2,4-cyclodiphosphate + Reduced flavodoxin (R10859, EC 1.17.7.3). Catalysed by (E)-4-hydroxy-3-methylbut-2-enyl-diphosphate synthase: ispG.
(7) 1-Hydroxy-2-methyl-2-butenyl 4-diphosphate <=> Isopentenyl diphosphate. 1-Hydroxy-2-methyl-2-butenyl 4-diphosphate + 2 Reduced ferredoxin + 2 H+ <=> Isopentenyl diphosphate + 2 Oxidized ferredoxin + H2O (R05884, EC 1.17.7.4). Catalysed by 4-hydroxy-3-methylbut-2-en-1-yl diphosphate reductase: IALB_0408.
(8) Isopentenyl diphosphate <=> Dimethylallyl diphosphate (R01123, EC 5.3.3.2). Catalysed by isopentenyl-diphosphate Delta-isomerase: IALB_1733.

[Pantothenate biosynthesis, valine/L-aspartate => pantothenate (module M00119, partly present)]
(1) L-Valine <=> 3-Methyl-2-oxobutanoic acid. L-Valine + 2-Oxoglutarate <=> 3-Methyl-2-oxobutanoic acid + L-Glutamate (R01214, EC 2.6.1.42). Catalysed by branched-chain amino acid aminotransferase: ilvE (IALB_0492).
(2) 3-Methyl-2-oxobutanoic acid <=> 2-Dehydropantoate. 5,10-Methylenetetrahydrofolate + 3-Methyl-2-oxobutanoic acid + H2O <=> Tetrahydrofolate + 2-Dehydropantoate (R01226, EC 2.1.2.11). Catalysed by 3-methyl-2-oxobutanoate hydroxymethyltransferase: panB (IALB_0063).
(3) 2-Dehydropantoate <=> (R)-Pantoate. (R)-Pantoate + NADP+ <=> 2-Dehydropantoate + NADPH + H+ (R02472, EC 1.1.1.169). Catalysed by 2-dehydropantoate 2-reductase: IALB_0064.
(4) New starting compound: L-Aspartate <=> beta-Alanine. L-Aspartate <=> beta-Alanine + CO2 (R00489, EC 4.1.1.11). Catalysed by aspartate 1-decarboxylase: panD (IALB_0059).
(5) (R)-Pantoate + beta-Alanine <=> Pantothenate. ATP + (R)-Pantoate + beta-Alanine <=> AMP + Diphosphate + Pantothenate (R02473, EC 6.3.2.1). Catalysed by pantoate--beta-alanine ligase: panC (IALB_0062).

[Glyoxylate cycle (module M00012, partly present)]
(1) Acetyl-CoA + Oxaloacetate <=> Citrate. Citrate + CoA <=> Acetyl-CoA + H2O + Oxaloacetate (R00351, EC 2.3.3.1). Catalysed by citrate synthase: gltA (IALB_2672).
(2) Citrate <=> cis-Aconitate. Citrate <=> cis-Aconitate + H2O (R01325, EC 4.2.1.3). Catalysed by aconitate hydratase: acnA (IALB_2872).
(3) cis-Aconitate <=> Isocitrate. Isocitrate <=> cis-Aconitate + H2O (R01900, EC 4.2.1.3). Catalysed by aconitate hydratase: acnA.
(4) Isocitrate <=> Glyoxylate. Reaction R00479. No gene is listed for this step.
(5) Acetyl-CoA + Glyoxylate => (S)-Malate. Reaction R00472 or R00473 then R10612. No gene is listed for this step.
(6) (S)-Malate <=> Oxaloacetate. (S)-Malate + NAD+ <=> Oxaloacetate + NADH + H+ (R00342, EC 1.1.1.37). Catalysed by malate dehydrogenase: mdh (IALB_2127).

[Phenylalanine biosynthesis, chorismate => phenylpyruvate => phenylalanine (module M00024, partly present)]
(1) Chorismate <=> Prephenate (R01715, EC 5.4.99.5). Catalysed by chorismate mutase: IALB_1447; chorismate mutase / prephenate dehydratase: IALB_1607.
(2) Prephenate <=> Phenylpyruvate. Prephenate <=> Phenylpyruvate + H2O + CO2 (R01373, EC 4.2.1.51). Catalysed by chorismate mutase / prephenate dehydratase: IALB_1607.
(3) Phenylpyruvate <=> L-Phenylalanine. L-Phenylalanine + 2-Oxoglutarate <=> Phenylpyruvate + L-Glutamate (R00694, EC 2.6.1.1, 2.6.1.9). Catalysed by aspartate aminotransferase: aspB (IALB_1074), IALB_1080; histidinol-phosphate aminotransferase: hisC.

[Ornithine-ammonia cycle (module M00978, partly present)]
(1) Ammonia <=> L-Glutamine. ATP + L-Glutamate + Ammonia <=> ADP + Orthophosphate + L-Glutamine (R00253, EC 6.3.1.2). Catalysed by glutamine synthetase: glnA (IALB_2718), glnA (IALB_2800).
(2) L-Glutamine <=> Carbamoyl phosphate. 2 ATP + L-Glutamine + HCO3- + H2O <=> 2 ADP + Orthophosphate + L-Glutamate + Carbamoyl phosphate (R00575, EC 6.3.5.5). Catalysed by carbamoyl-phosphate synthase large subunit: carB (IALB_3185); carbamoyl-phosphate synthase small subunit: carA (IALB_2745).
(3) Carbamoyl phosphate <=> L-Citrulline. Carbamoyl phosphate + L-Ornithine <=> Orthophosphate + L-Citrulline (R01398, EC 2.1.3.3). Catalysed by ornithine carbamoyltransferase: IALB_2952.
(4) L-Citrulline <=> N-(L-Arginino)succinate. Reaction R01954. No gene is listed for this step.
(5) N-(L-Arginino)succinate <=> L-Arginine. Reaction R01086. No gene is listed for this step.
(6) L-Arginine <=> CO2 + Ammonia. Reaction R13308. No gene is listed for this step.

[Further reactions]
  Acetyl-CoA <=> Acetoacetyl-CoA. 2 Acetyl-CoA <=> CoA + Acetoacetyl-CoA (R00238, EC 2.3.1.9). Catalysed by acetyl-CoA C-acetyltransferase: atoB (IALB_1572).
  (S)-3-Methyl-2-oxopentanoic acid <=> L-Isoleucine. L-Isoleucine + 2-Oxoglutarate <=> (S)-3-Methyl-2-oxopentanoic acid + L-Glutamate (R02199, EC 2.6.1.42). Catalysed by branched-chain amino acid aminotransferase: ilvE.
  Glycolate + Oxygen <=> Glyoxylate + Hydrogen peroxide (R00475, EC 1.1.3.15). Catalysed by glycolate dehydrogenase FAD-linked subunit: glcD (IALB_0972); glycolate dehydrogenase iron-sulfur subunit: glcF (IALB_0973).
  Glycine <=> L-Serine. 5,10-Methylenetetrahydrofolate + Glycine + H2O <=> Tetrahydrofolate + L-Serine (R00945, EC 2.1.2.1). Catalysed by glycine hydroxymethyltransferase: glyA (IALB_1457).
  Hydroxypyruvate <=> D-Glycerate. D-Glycerate + NAD+ <=> Hydroxypyruvate + NADH + H+ (R01388, EC 1.1.1.26). Catalysed by glyoxylate reductase: IALB_2184.
  Glycine <=> Ammonia. Glycine + Tetrahydrofolate + NAD+ <=> 5,10-Methylenetetrahydrofolate + Ammonia + CO2 + NADH + H+ (R01221, EC 1.4.1.27). Catalysed by glycine cleavage system P protein (glycine dehydrogenase): gcvP (IALB_1986); dihydrolipoyl dehydrogenase: lpd (IALB_1654), pdhD (IALB_2982); glycine cleavage system T protein (aminomethyltransferase): IALB_0647; glycine cleavage system H protein: gcvH (IALB_0809).
  4-Hydroxybenzoate + all-trans-Polyprenyl diphosphate <=> 4-Hydroxy-3-polyprenylbenzoate. all-trans-Polyprenyl diphosphate + 4-Hydroxybenzoate <=> 4-Hydroxy-3-polyprenylbenzoate + Diphosphate (R05000, EC 2.5.1.39). Catalysed by 4-hydroxybenzoate polyprenyltransferase: ubiA (IALB_0629).
  2-Methoxy-6-all-trans-polyprenyl-1,4-benzoquinol <=> 5-Methoxy-2-methyl-3-(all-trans-polyprenyl)benzene-1,4-diol. S-Adenosyl-L-methionine + 2-Methoxy-6-all-trans-polyprenyl-1,4-benzoquinol <=> S-Adenosyl-L-homocysteine + 5-Methoxy-2-methyl-3-(all-trans-polyprenyl)benzene-1,4-diol (R09737, EC 2.1.1.201). Catalysed by demethylmenaquinone methyltransferase / 2-methoxy-6-polyprenyl-1,4-benzoquinol methylase: ubiE.
  D-Fructose 6-phosphate <=> D-Mannose 6-phosphate. D-Mannose 6-phosphate <=> D-Fructose 6-phosphate (R00772, EC 5.3.1.8). Catalysed by glucose/mannose-6-phosphate isomerase: IALB_1729.
  D-Mannose 6-phosphate <=> D-Mannose 1-phosphate (R01818, EC 5.4.2.8). Catalysed by phosphomannomutase: manB (IALB_0607), manB (IALB_1675).
  D-Mannose 1-phosphate <=> GDP-mannose. GTP + D-Mannose 1-phosphate <=> Diphosphate + GDP-mannose (R00885, EC 2.7.7.13). Catalysed by mannose-1-phosphate guanylyltransferase: manC (IALB_1619).
  Anthraniloyl-CoA <=> 2-Methylquinolin-4-ol. Anthraniloyl-CoA + 2 Malonyl-CoA <=> 2-Methylquinolin-4-ol + 3 CO2 + 3 CoA (R12049, EC 2.3.1.-). Catalysed by acyl carrier protein: acpP (IALB_1989).
  Indoleglycerol phosphate <=> Indole. Indoleglycerol phosphate <=> Indole + D-Glyceraldehyde 3-phosphate (R02340, EC 4.2.1.20). Catalysed by tryptophan synthase alpha chain: trpA; tryptophan synthase beta chain: trpB.
  L-Methionine <=> S-Adenosyl-L-methionine. Orthophosphate + Diphosphate + S-Adenosyl-L-methionine <=> ATP + L-Methionine + H2O (R00177, EC 2.5.1.6). Catalysed by S-adenosylmethionine synthetase: metK (IALB_0406).
  LL-2,6-Diaminoheptanedioate <=> meso-2,6-Diaminoheptanedioate (R02735, EC 5.1.1.7). Catalysed by diaminopimelate epimerase: dapF (IALB_0796).
  meso-2,6-Diaminoheptanedioate <=> L-Lysine. meso-2,6-Diaminoheptanedioate <=> L-Lysine + CO2 (R00451, EC 4.1.1.20). Catalysed by diaminopimelate decarboxylase: lysA (IALB_0974).
  L-Tryptophan <=> Tryptamine. L-Tryptophan <=> Tryptamine + CO2 (R00685, EC 4.1.1.105, 4.1.1.28). Catalysed by aromatic-L-amino-acid/L-tryptophan decarboxylase: IALB_2412.
  D-Glucose 1-phosphate <=> ADP-glucose. ATP + D-Glucose 1-phosphate <=> Diphosphate + ADP-glucose (R00948, EC 2.7.7.27). Catalysed by glucose-1-phosphate adenylyltransferase: glgC (IALB_1162).
  ADP-glucose <=> Amylose. ADP-glucose + Amylose <=> ADP + Amylose (R02421, EC 2.4.1.21). Catalysed by starch synthase: glgA (IALB_0042), glgA (IALB_1452).
  beta-Carotene <=> Echinenone. beta-Carotene + 2 Reduced acceptor + 2 Oxygen <=> Echinenone + 2 Acceptor + 3 H2O (R05345, EC 1.14.99.63). Catalysed by beta-carotene/zeaxanthin 4-ketolase: IALB_0392.
  Echinenone <=> Canthaxanthin. Echinenone + 2 Reduced acceptor + 2 Oxygen <=> Canthaxanthin + 2 Acceptor + 3 H2O (R07563, EC 1.14.99.63). Catalysed by beta-carotene/zeaxanthin 4-ketolase: IALB_0392.
  L-Arogenate <=> L-Phenylalanine. L-Arogenate <=> L-Phenylalanine + H2O + CO2 (R00691, EC 4.2.1.51). Catalysed by chorismate mutase / prephenate dehydratase: IALB_1607.
  trans,trans-Farnesyl diphosphate <=> di-trans,poly-cis-Undecaprenyl diphosphate. trans,trans-Farnesyl diphosphate + 8 Isopentenyl diphosphate <=> di-trans,poly-cis-Undecaprenyl diphosphate + 8 Diphosphate (R06447, EC 2.5.1.31). Catalysed by undecaprenyl diphosphate synthase: uppS (IALB_0496).
  trans,trans-Farnesyl diphosphate <=> all-trans-Octaprenyl diphosphate. trans,trans-Farnesyl diphosphate + 5 Isopentenyl diphosphate <=> all-trans-Octaprenyl diphosphate + 5 Diphosphate (R09248, EC 2.5.1.90). Catalysed by octaprenyl-diphosphate synthase: ispB (IALB_1459).
  Acyl-carrier protein + Malonyl-CoA <=> Malonyl-[acyl-carrier protein]. Malonyl-CoA + Acyl-carrier protein <=> CoA + Malonyl-[acyl-carrier protein] (R01626, EC 2.3.1.39). Catalysed by [acyl-carrier-protein] S-malonyltransferase: fabD (IALB_1992).
  Acetyl-CoA <=> Malonyl-CoA. ATP + Acetyl-CoA + HCO3- <=> ADP + Orthophosphate + Malonyl-CoA (R00742, EC 6.4.1.2). Catalysed by acetyl-CoA carboxylase, biotin carboxylase subunit: accC (IALB_0808); acetyl-CoA carboxylase carboxyl transferase subunit alpha: accA (IALB_0747); acetyl-CoA carboxylase carboxyl transferase subunit beta: accD (IALB_1913); acetyl-CoA carboxylase biotin carboxyl carrier protein: accB (IALB_0807).
  Acetate <=> Acetyl-CoA. ATP + Acetate + CoA <=> AMP + Diphosphate + Acetyl-CoA (R00235, EC 6.2.1.1). Catalysed by acetyl-CoA synthetase: acs (IALB_1143).
  cis-beta-D-Glucosyl-2-hydroxycinnamate <=> cis-2-Hydroxycinnamate. cis-beta-D-Glucosyl-2-hydroxycinnamate + H2O <=> cis-2-Hydroxycinnamate + D-Glucose (R04998, EC 3.2.1.21). Catalysed by beta-glucosidase: bglX (IALB_2579), bglX (IALB_2594).
  Malonyl-CoA <=> Dodecanoyl-[acyl-carrier protein]. Malonyl-CoA + Acetyl-CoA <=> Dodecanoyl-[acyl-carrier protein] (R11671). Catalysed by 3-oxoacyl-[acyl-carrier protein] reductase: IALB_0439, IALB_1278, fabG (IALB_1990), fabG (IALB_2242); [acyl-carrier-protein] S-malonyltransferase: fabD.
  L-Aspartate <=> Oxaloacetate. L-Aspartate + 2-Oxoglutarate <=> Oxaloacetate + L-Glutamate (R00355, EC 2.6.1.1). Catalysed by aspartate aminotransferase: aspB, IALB_1080.
  Oxaloacetate <=> Phosphoenolpyruvate. ATP + Oxaloacetate <=> ADP + Phosphoenolpyruvate + CO2 (R00341, EC 4.1.1.49). Catalysed by phosphoenolpyruvate carboxykinase (ATP): pckA (IALB_1079), pckA (IALB_1142).
  3-(O-Geranylgeranyl)-sn-glycerol 1-phosphate <=> 2,3-Bis-(O-geranylgeranyl)-sn-glycerol 1-phosphate. Geranylgeranyl diphosphate + 3-(O-Geranylgeranyl)-sn-glycerol 1-phosphate <=> Diphosphate + 2,3-Bis-(O-geranylgeranyl)-sn-glycerol 1-phosphate (R04520, EC 2.5.1.42). Catalysed by geranylgeranylglycerol-phosphate geranylgeranyltransferase: ubiA.
  2,3-Bis-(O-geranylgeranyl)-sn-glycerol 1-phosphate <=> 2,3-Bis-(O-phytanyl)-sn-glycerol 1-phosphate. 2,3-Bis-(O-phytanyl)-sn-glycerol 1-phosphate + 8 NAD+ <=> 2,3-Bis-(O-geranylgeranyl)-sn-glycerol 1-phosphate + 8 NADH + 8 H+ (R10325, EC 1.3.1.101). Catalysed by digeranylgeranylglycerophospholipid reductase: IALB_0329.
